Cardiolipin Biosynthesis CL(20:3(11Z,14Z,17Z)/16:0/18:2(9Z,12Z)/22:5(7Z,10Z,13Z,16Z,19Z)) (SMP0233353)

Organism: Homo sapiens
Category: Metabolite Pathway / Metabolic

Description
Cardiolipin (CL) is an important component of the inner mitochondrial membrane where it constitutes about 20% of the total lipid composition. It is essential for the optimal function of numerous enzymes that are involved in mitochondrial energy metabolism (Wikipedia). Cardiolipin biosynthesis occurs mainly in the mitochondria, but there also exists an alternative synthesis route for CDP-diacylglycerol that takes place in the endoplasmic reticulum. This second route may supplement this pathway. All membrane-localized enzymes are coloured dark green in the image. First, dihydroxyacetone phosphate (or glycerone phosphate) from glycolysis is used by the cytosolic enzyme glycerol-3-phosphate dehydrogenase [NAD(+)] to synthesize sn-glycerol 3-phosphate. Second, the mitochondrial outer membrane enzyme glycerol-3-phosphate acyltransferase esterifies an acyl-group to the sn-1 position of sn-glycerol 3-phosphate to form 1-acyl-sn-glycerol 3-phosphate (lysophosphatidic acid or LPA). Third, the enzyme 1-acyl-sn-glycerol-3-phosphate acyltransferase converts LPA into phosphatidic acid (PA or 1,2-diacyl-sn-glycerol 3-phosphate) by esterifying an acyl-group to the sn-2 position of the glycerol backbone. PA is then transferred to the inner mitochondrial membrane to continue cardiolipin synthesis. Fourth, magnesium-dependent phosphatidate cytidylyltransferase catalyzes the conversion of PA into CDP-diacylglycerol. Fifth, CDP-diacylglycerol--glycerol-3-phosphate 3-phosphatidyltransferase synthesizes phosphatidylglycerophosphate (PGP). Sixth, phosphatidylglycerophosphatase and protein-tyrosine phosphatase dephosphorylates PGP to form phosphatidylglycerol (PG). Last, cardiolipin synthase catalyzes the synthesis of cardiolipin by transferring a phosphatidyl group from a second CDP-diacylglycerol to PG. It requires a divalent metal cation cofactor.

Reactions among these elements
1. Dihydroxyacetone phosphate + NADH => Glycerol 3-phosphate + NAD; catalyst: Glycerol-3-phosphate dehydrogenase [NAD(+)], cytoplasmic (GPD1)

Proteins
Glycerol-3-phosphate dehydrogenase [NAD(+)], cytoplasmic (GPD1, P21695); 1-Acyl-sn-glycerol-3-phosphate acyltransferase epsilon (AGPAT5, Q9NUQ2); Phosphatidate cytidylyltransferase 2 (CDS2, O95674); CDP-diacylglycerol--glycerol-3-phosphate 3-phosphatidyltransferase, mitochondrial (PGS1, Q32NB8); Phosphatidylglycerophosphatase and protein-tyrosine phosphatase 1 (PTPMT1, Q8WUK0); Cardiolipin synthase (CRLS1, Q9UJA2); Glycerol-3-phosphate acyltransferase

Genes in the diagram
GPAM

Metabolites
CDP-DG(18:2(9Z,12Z)/22:5(7Z,10Z,13Z,16Z,19Z)); Coenzyme A; Cytidine monophosphate; Cytidine triphosphate; Dihydroxyacetone phosphate; Eicosatrienoyl-CoA; Glycerol 3-phosphate; Hydrogen Ion; NAD; NADH; PG(16:0/16:0); Phosphate; Pyrophosphate; Water

References
PMID 16678169, PMID 21173190, PMID 22409430, PMID 16460752, PMID 24549054, PMID 7772607, PMID 14702039, PMID 17974005